L-valine biosynthesis in Isoalcanivorax pacificus
Subsystem of Alcanivorax-pacificus (paromita98/RECONSTRUCTION-OF-GENOME-SCALE-METABOLIC-MODEL), a genome-scale metabolic model of Isoalcanivorax pacificus. It holds 21 reactions and 5 genes.

reaction | equation | compartment | EC | gene rule | PMID
L-Leucine:2-oxoglutarate aminotransferase | 2-Oxoglutarate + L-Leucine ⇌ L-Glutamate + 4MOP | cytosol | 2.6.1.42 | - | -
L-Valine:2-oxoglutarate aminotransferase | 2-Oxoglutarate + L-Valine ⇌ L-Glutamate + 3-Methyl-2-oxobutanoate | cytosol | 2.6.1.42 | - | -
L-Isoleucine:2-oxoglutarate aminotransferase | 2-Oxoglutarate + L-Isoleucine ⇌ L-Glutamate + 3MOP | cytosol | 2.6.1.42 | - | -
(R)-2,3-Dihydroxy-3-methylbutanoate:NADP+ oxidoreductase (isomerizing) | NADP + (2R)-2,3-dihydroxy-3-methylbutanoate ⇌ H+ + NADPH + (2S)-2-hydroxy-2-methyl-3-oxobutanoate | cytosol | 1.1.1.86, 1.1.1.89 | NZ_CP004387_1_730089_731102 | -
(S)-2-Acetolactate pyruvate-lyase (carboxylating) | TPP + (2S)-2-hydroxy-2-methyl-3-oxobutanoate ⇌ Pyruvate + 2-Hydroxyethyl-ThPP | cytosol | 2.2.1.6, 4.1.3.18 | (NZ_CP004387_1_1315113_1313485 or NZ_CP004387_1_705470_707179) and NZ_CP004387_1_707182_707664 | -
pyruvate:pyruvate acetaldehydetransferase (decarboxylating) | H+ + 2 Pyruvate → CO2 + ALCTT | cytosol | 2.2.1.6, 4.1.3.18 | (NZ_CP004387_1_1315113_1313485 or NZ_CP004387_1_705470_707179) and NZ_CP004387_1_707182_707664 | -
2-Acetolactate pyruvate-lyase (carboxylating) | ALCTT + TPP ⇌ Pyruvate + 2-Hydroxyethyl-ThPP | cytosol | 2.2.1.6, 4.1.3.18 | (NZ_CP004387_1_1315113_1313485 or NZ_CP004387_1_705470_707179) and NZ_CP004387_1_707182_707664 | -
pyruvate:thiamin diphosphate acetaldehydetransferase (decarboxylating) | H+ + Pyruvate + TPP → CO2 + 2-Hydroxyethyl-ThPP | cytosol | 1.2.4.1 | (NZ_CP004387_1_1315113_1313485 or NZ_CP004387_1_705470_707179) and NZ_CP004387_1_707182_707664 | -
(S)-2-Aceto-2-hydroxybutanoate pyruvate-lyase (carboxylating) | 2-Hydroxyethyl-ThPP + 2-Oxobutyrate ⇌ TPP + 2-Aceto-2-hydroxybutanoate | cytosol | 2.2.1.6, 4.1.3.18 | (NZ_CP004387_1_1315113_1313485 or NZ_CP004387_1_705470_707179) and NZ_CP004387_1_707182_707664 | -
(S)-2-Aceto-2-hydroxybutanoate:NADP+ oxidoreductase (isomerizing) | 2-Aceto-2-hydroxybutanoate ⇌ (R)-3-Hydroxy-3-methyl-2-oxopentanoate | cytosol | 1.1.1.86, 1.1.1.89 | NZ_CP004387_1_730089_731102 | -
(R)-2,3-Dihydroxy-3-methylpentanoate:NADP+ oxidoreductase (isomerizing) | NADP + 2,3-Dihydroxy-3-methylvalerate ⇌ H+ + NADPH + (R)-3-Hydroxy-3-methyl-2-oxopentanoate | cytosol | 1.1.1.86, 1.1.1.89 | NZ_CP004387_1_730089_731102 | -
ketol-acid reductoisomerase (2-Acetolactate) | H+ + NADPH + 2-Aceto-2-hydroxybutanoate ⇌ NADP + 2,3-Dihydroxy-3-methylvalerate | cytosol | 1.1.1.86, 1.1.1.89 | NZ_CP004387_1_730089_731102 | -
(R)-2,3-Dihydroxy-3-methylpentanoate hydro-lyase | 2,3-Dihydroxy-3-methylvalerate → H2O + 3MOP | cytosol | 4.2.1.9 | NZ_CP004387_1_466888_465050 | -
dihydroxy-acid dehydratase (2,3-dihydroxy-3-methylpentanoate) | 2,3-Dihydroxy-3-methylvalerate → H2O + (R)-2-Oxo-3-methylpentanoate | cytosol | 4.2.1.9 | NZ_CP004387_1_466888_465050 | -
pyruvate:2-oxobutanoate acetaldehydetransferase (decarboxylating) | H+ + Pyruvate + 2-Oxobutyrate → CO2 + 2-Aceto-2-hydroxybutanoate | cytosol | 2.2.1.6, 4.1.3.18 | (NZ_CP004387_1_1315113_1313485 or NZ_CP004387_1_705470_707179) and NZ_CP004387_1_707182_707664 | -
pyruvate:pyruvate acetaldehydetransferase (decarboxylating) | H+ + 2 Pyruvate → CO2 + (2S)-2-hydroxy-2-methyl-3-oxobutanoate | cytosol | 2.2.1.6, 4.1.3.18 | (NZ_CP004387_1_1315113_1313485 or NZ_CP004387_1_705470_707179) and NZ_CP004387_1_707182_707664 | -
(S)-2-Acetolactate methylmutase | (2S)-2-hydroxy-2-methyl-3-oxobutanoate ⇌ 2-Oxo-3-hydroxyisovalerate | cytosol | 1.1.1.86, 1.1.1.89 | NZ_CP004387_1_730089_731102 | -
(R)-2,3-Dihydroxy-3-methylbutanoate:NADP+ oxidoreductase (isomerizing) | NADP + 2,3-Dihydroxy-isovalerate ⇌ H+ + NADPH + 2-Oxo-3-hydroxyisovalerate | cytosol | 1.1.1.86, 1.1.1.89 | NZ_CP004387_1_730089_731102 | -
2,3-Dihydroxy-3-methylbutanoate:NADP+ oxidoreductase (isomerizing) | H+ + ALCTT + NADPH → NADP + 2,3-Dihydroxy-isovalerate | cytosol | 1.1.1.86, 1.1.1.89 | NZ_CP004387_1_730089_731102 | -
2,3-Dihydroxy-3-methylbutanoate hydro-lyase | 2,3-Dihydroxy-isovalerate → H2O + 3-Methyl-2-oxobutanoate | cytosol | 4.2.1.9 | NZ_CP004387_1_466888_465050 | -
(R)-2,3-Dihydroxy-3-methylbutanoate hydro-lyase | (2R)-2,3-dihydroxy-3-methylbutanoate → H2O + 3-Methyl-2-oxobutanoate | cytosol | 4.2.1.9 | NZ_CP004387_1_466888_465050 | -

Genes: NZ_CP004387_1_1315113_1313485, NZ_CP004387_1_705470_707179, NZ_CP004387_1_707182_707664, NZ_CP004387_1_466888_465050, NZ_CP004387_1_730089_731102